SRR9206141.asm1 (Gibbons-Lab/2021_microbiome_course_data): Alanine and Aspartate Metabolism
Organism: an organism or community that the file does not name
9 reactions and 14 genes.
The model file names no subsystems; reactions are grouped by the subsystem or pathway that their identifiers have in BiGG, VMH, KEGG or MetaCyc, so a group may be only a fragment of its pathway.

- L-Alanine <-> D-Alanine in the cytosol. Alanine racemase (EC 5.1.1.1), encoded by k141_100_34 or k141_33_22.
- 2-Oxoglutarate + L-Alanine <-> L-Glutamate + Pyruvate in the cytosol. L-alanine transaminase (EC 2.6.1.2), encoded by k141_103_93 or k141_109_31 or k141_127_7.
- 2-Oxoglutarate + L-Aspartate <-> L-Glutamate + Oxaloacetate in the cytosol. Aspartate transaminase (EC 2.6.1.1), encoded by k141_103_93 or k141_109_31 or k141_127_7 or k141_59_204.
- L-Asparagine + H2O -> L-Aspartate + Ammonium in the periplasm. L-asparaginase (EC 3.5.1.1, 3.5.1.38, 3.5.5.4), encoded by k141_111_89 or k141_138_90.
- L-Asparagine + H2O -> L-Aspartate + Ammonium in the cytosol. L-asparaginase (EC 3.5.1.1, 3.5.1.38, 3.5.5.4), encoded by k141_109_41 or k141_111_89 or k141_138_90 or k141_142_35.
- L-Aspartate + ATP + L-Glutamine + H2O -> AMP + L-Asparagine + L-Glutamate + H+ + Diphosphate in the cytosol. Asparagine synthase (glutamine-hydrolysing) (EC 6.3.5.4), encoded by k141_138_62 or k141_142_35.
- L-Aspartate + ATP + Ammonium -> AMP + L-Asparagine + H+ + Diphosphate in the cytosol. Asparagine synthetase (EC 6.3.1.1, 6.3.5.4), encoded by k141_111_89 or k141_138_62 or k141_143_70.
- L-Aspartate + H2O + O2 -> Hydrogen peroxide + Ammonium + Oxaloacetate in the cytosol. L-aspartate oxidase (EC 1.4.3.16, 1.4.3.2), encoded by k141_130_73.
- L-Aspartate -> Fumarate + Ammonium in the cytosol. L-aspartase (EC 4.3.1.1), encoded by k141_111_87.